Pathway: Nucleotide metabolism - Xanthomonas oryzae pv. oryzae KACC 10331
KEGG pathway xoo01232
Organism: Xanthomonas oryzae pv. oryzae KACC 10331 (Prokaryotes > Bacteria > other Gammaproteobacteria > Xanthomonas)
Projected from a reference pathway through KEGG orthologs, so not all of it need apply to this organism.
Class: Pathway map

[Deoxyribonucleotide biosynthesis, ADP/GDP/CDP/UDP => dATP/dGTP/dCTP/dUTP (module M00053, complete in this genome)]
1. ADP => dADP. dADP + Thioredoxin disulfide + H2O <=> Thioredoxin + ADP (R02017, EC 1.17.4.1). Catalysed by ribonucleoside-diphosphate reductase alpha chain: nrdA (XOO0474); ribonucleoside-diphosphate reductase beta chain: nrdB (XOO0475).
2. dADP <=> dATP. ATP + dADP <=> ADP + dATP (R01137, EC 2.7.4.6). Catalysed by nucleoside-diphosphate kinase: ndk (XOO2535).
3. New starting compound: GDP => dGDP. dGDP + Thioredoxin disulfide + H2O <=> GDP + Thioredoxin (R02019, EC 1.17.4.1). Catalysed by ribonucleoside-diphosphate reductase alpha chain: nrdA; ribonucleoside-diphosphate reductase beta chain: nrdB.
4. dGDP <=> dGTP. ATP + dGDP <=> ADP + dGTP (R01857, EC 2.7.4.6). Catalysed by nucleoside-diphosphate kinase: ndk.
5. New starting compound: CDP => dCDP. dCDP + Thioredoxin disulfide + H2O <=> Thioredoxin + CDP (R02024, EC 1.17.4.1). Catalysed by ribonucleoside-diphosphate reductase alpha chain: nrdA; ribonucleoside-diphosphate reductase beta chain: nrdB.
6. dCDP <=> dCTP. ATP + dCDP <=> ADP + dCTP (R02326, EC 2.7.4.6). Catalysed by nucleoside-diphosphate kinase: ndk.
7. New starting compound: UDP <=> dUDP. dUDP + Thioredoxin disulfide + H2O <=> Thioredoxin + UDP (R02018, EC 1.17.4.1). Catalysed by ribonucleoside-diphosphate reductase alpha chain: nrdA; ribonucleoside-diphosphate reductase beta chain: nrdB.
8. dUDP <=> dUTP. ATP + dUDP <=> ADP + dUTP (R02331, EC 2.7.4.6). Catalysed by nucleoside-diphosphate kinase: ndk.

[Pyrimidine deoxyribonucleotide biosynthesis, UDP => dTTP (module M00938, complete in this genome)]
1. UDP <=> dUDP. Reaction R02018 (nrdA, nrdB), as in step 7 of module M00053.
2. dUDP <=> dUTP. Reaction R02331 (ndk), as in step 8 of module M00053.
3. dUTP => dUMP. dUTP + H2O <=> dUMP + Diphosphate (R02100, EC 3.6.1.23). Catalysed by dUTP diphosphatase: dut (XOO0497).
4. dUMP => dTMP. dUMP + 5,10-Methylenetetrahydrofolate <=> Dihydrofolate + dTMP (R02101, EC 2.1.1.45). Catalysed by thymidylate synthase: thyA (XOO3752).
5. dTMP => dTDP. ATP + dTMP <=> ADP + dTDP (R02094, EC 2.7.4.9). Catalysed by dTMP kinase: tmk (XOO0431).
6. dTDP <=> dTTP. ATP + dTDP <=> ADP + dTTP (R02093, EC 2.7.4.6). Catalysed by nucleoside-diphosphate kinase: ndk.

[Guanine ribonucleotide biosynthesis, IMP => GDP,GTP (module M00050, complete in this genome)]
1. IMP => Xanthosine 5'-phosphate. IMP + NAD+ + H2O <=> Xanthosine 5'-phosphate + NADH + H+ (R01130, EC 1.1.1.205). Catalysed by IMP dehydrogenase: guaB (XOO2194).
2. Xanthosine 5'-phosphate => GMP. ATP + Xanthosine 5'-phosphate + Ammonia <=> AMP + Diphosphate + GMP (R01230, EC 6.3.5.2). Catalysed by GMP synthase (glutamine-hydrolysing): guaA (XOO2195), guaA (XOO4404). Alternatively: ATP + Xanthosine 5'-phosphate + L-Glutamine + H2O <=> AMP + Diphosphate + GMP + L-Glutamate (R01231, EC 6.3.5.2). Catalysed by GMP synthase (glutamine-hydrolysing): guaA.
3. GMP <=> GDP. ATP + GMP <=> ADP + GDP (R00332, EC 2.7.4.8). Catalysed by guanylate kinase: gmk (XOO1145).
4. GDP <=> GTP. ATP + GDP <=> ADP + GTP (R00330, EC 2.7.4.6). Catalysed by nucleoside-diphosphate kinase: ndk.

[Pyrimidine ribonucleotide biosynthesis, UMP => UDP/UTP,CDP/CTP (module M00052, complete in this genome)]
1. UMP <=> UDP. ATP + UMP <=> ADP + UDP (R00158, EC 2.7.4.22). Catalysed by uridylate kinase: pyrH (XOO1974).
2. UDP <=> UTP. ATP + UDP <=> ADP + UTP (R00156, EC 2.7.4.6). Catalysed by nucleoside-diphosphate kinase: ndk.
3. UTP => CTP. ATP + UTP + Ammonia <=> ADP + Orthophosphate + CTP (R00571, EC 6.3.4.2). Catalysed by CTP synthase: pyrG (XOO2967). Alternatively: ATP + UTP + L-Glutamine + H2O <=> ADP + Orthophosphate + CTP + L-Glutamate (R00573, EC 6.3.4.2). Catalysed by CTP synthase: pyrG.
4. CTP <=> CDP. ATP + CDP <=> ADP + CTP (R00570, EC 2.7.4.6). Catalysed by nucleoside-diphosphate kinase: ndk.

[Adenine ribonucleotide biosynthesis, IMP => ADP,ATP (module M00049, complete in this genome)]
1. IMP => N6-(1,2-Dicarboxyethyl)-AMP. GTP + IMP + L-Aspartate <=> GDP + Orthophosphate + N6-(1,2-Dicarboxyethyl)-AMP (R01135, EC 6.3.4.4). Catalysed by adenylosuccinate synthase: purA (XOO0915).
2. N6-(1,2-Dicarboxyethyl)-AMP => AMP. N6-(1,2-Dicarboxyethyl)-AMP <=> Fumarate + AMP (R01083, EC 4.3.2.2). Catalysed by adenylosuccinate lyase: purB (XOO2048).
3. AMP <=> ADP. ATP + AMP <=> 2 ADP (R00127, EC 2.7.4.3). Catalysed by adenylate kinase: adk (XOO0963).
4. ADP <=> ATP. ATP + NDP <=> ADP + Nucleoside triphosphate (R00331, EC 2.7.4.6). Catalysed by nucleoside-diphosphate kinase: ndk.

[Adenine ribonucleotide degradation, AMP => Urate (module M00958, partly present)]
1. AMP => IMP. Reaction R00181. No gene is listed for this step.
2. IMP => Inosine. IMP + H2O <=> Inosine + Orthophosphate (R01126, EC 3.1.3.5). Catalysed by 5'-nucleotidase: XOO2434, XOO4323; 5'/3'-nucleotidase: surE (XOO2956).
3. From the substrate of step 1: AMP => Adenosine. AMP + H2O <=> Adenosine + Orthophosphate (R00183, EC 3.1.3.5). Catalysed by 5'-nucleotidase: XOO2434, XOO4323; 5'/3'-nucleotidase: surE.
4. Adenosine => Inosine. Adenosine + H2O <=> Inosine + Ammonia (R01560, EC 3.5.4.4). Catalysed by purine-nucleoside/S-methyl-5'-thioadenosine phosphorylase / adenosine deaminase: XOO1598.
5. Inosine <=> Hypoxanthine. Inosine + Orthophosphate <=> Hypoxanthine + alpha-D-Ribose 1-phosphate (R01863, EC 2.4.2.1). Catalysed by purine-nucleoside/S-methyl-5'-thioadenosine phosphorylase / adenosine deaminase: XOO1598.
6. Hypoxanthine => Xanthine. Reaction R01768 or R01769. No gene is listed for this step.
7. Xanthine => Urate. Reaction R02103 or R02107. No gene is listed for this step.

[Guanine ribonucleotide degradation, GMP => Urate (module M00959, partly present)]
1. GMP => Guanosine. GMP + H2O <=> Guanosine + Orthophosphate (R01227, EC 3.1.3.5). Catalysed by 5'-nucleotidase: XOO2434, XOO4323; 5'/3'-nucleotidase: surE.
2. Guanosine <=> Guanine. Guanosine + Orthophosphate <=> Guanine + alpha-D-Ribose 1-phosphate (R02147, EC 2.4.2.1). Catalysed by purine-nucleoside/S-methyl-5'-thioadenosine phosphorylase / adenosine deaminase: XOO1598.
3. Guanine => Xanthine. Reaction R01676. No gene is listed for this step.
4. Xanthine => Urate. Reaction R02103 or R02107. No gene is listed for this step.

[Further reactions]
- AMP => Adenine. AMP + H2O <=> Adenine + D-Ribose 5-phosphate (R00182, EC 3.2.2.4). Catalysed by pyrimidine/purine-5'-nucleotide nucleosidase: XOO3203.
- Adenine <=> AMP. AMP + Diphosphate <=> Adenine + 5-Phospho-alpha-D-ribose 1-diphosphate (R00190, EC 2.4.2.7). Catalysed by adenine phosphoribosyltransferase: apt (XOO2717).
- Hypoxanthine => IMP. IMP + Diphosphate <=> Hypoxanthine + 5-Phospho-alpha-D-ribose 1-diphosphate (R01132, EC 2.4.2.8). Catalysed by hypoxanthine phosphoribosyltransferase: hpt (XOO1868).
- dGTP => Deoxyguanosine. dGTP + H2O <=> Deoxyguanosine + Triphosphate (R01856, EC 3.1.5.1). Catalysed by dGTPase: dgt (XOO4247).
- dGMP => Deoxyguanosine. dGMP + H2O <=> Deoxyguanosine + Orthophosphate (R01968, EC 3.1.3.5). Catalysed by 5'-nucleotidase: XOO2434, XOO4323; 5'/3'-nucleotidase: surE.
- Guanine => GMP. GMP + Diphosphate <=> Guanine + 5-Phospho-alpha-D-ribose 1-diphosphate (R01229, EC 2.4.2.8). Catalysed by hypoxanthine phosphoribosyltransferase: hpt.
- dGMP <=> dGDP. ATP + dGMP <=> ADP + dGDP (R02090, EC 2.7.4.8). Catalysed by guanylate kinase: gmk.
- CMP => Cytosine. CMP + H2O <=> Cytosine + D-Ribose 5-phosphate (R00510, EC 3.2.2.10). Catalysed by pyrimidine/purine-5'-nucleotide nucleosidase: XOO3203.
- Cytosine => Uracil. Cytosine + H2O <=> Uracil + Ammonia (R00974, EC 3.5.4.1). Catalysed by cytosine/creatinine deaminase: codA (XOO3979).
- Uracil => UMP. UMP + Diphosphate <=> Uracil + 5-Phospho-alpha-D-ribose 1-diphosphate (R00966, EC 2.4.2.9). Catalysed by uracil phosphoribosyltransferase: upp (XOO2501).
- UMP => Uridine. UMP + H2O <=> Uridine + Orthophosphate (R00963, EC 3.1.3.5). Catalysed by 5'-nucleotidase: XOO2434, XOO4323; 5'/3'-nucleotidase: surE.
- UMP => Uracil. UMP + H2O <=> Uracil + D-Ribose 5-phosphate (R12955, EC 3.2.2.10). Catalysed by pyrimidine/purine-5'-nucleotide nucleosidase: XOO3203.
- CMP => Cytidine. CMP + H2O <=> Cytidine + Orthophosphate (R00511, EC 3.1.3.5). Catalysed by 5'-nucleotidase: XOO2434, XOO4323; 5'/3'-nucleotidase: surE.
- CMP <=> CDP. ATP + CMP <=> ADP + CDP (R00512, EC 2.7.4.25). Catalysed by CMP/dCMP kinase: cmk (XOO2179).
- dUMP => dUDP. ATP + dUMP <=> ADP + dUDP (R02098, EC 2.7.4.9). Catalysed by dTMP kinase: tmk.
- dUMP => Deoxyuridine. dUMP + H2O <=> Deoxyuridine + Orthophosphate (R02102, EC 3.1.3.5). Catalysed by 5'-nucleotidase: XOO2434, XOO4323; 5'/3'-nucleotidase: surE.
- Deoxyuridine => dUMP. ATP + Deoxyuridine <=> ADP + dUMP (R02099, EC 2.7.1.21). Catalysed by thymidine kinase: tdk (XOO0241).
- dCMP => Deoxycytidine. dCMP + H2O <=> Deoxycytidine + Orthophosphate (R01664, EC 3.1.3.5). Catalysed by 5'-nucleotidase: XOO2434, XOO4323; 5'/3'-nucleotidase: surE.
- dCMP <=> dCDP. ATP + dCMP <=> ADP + dCDP (R01665, EC 2.7.4.25). Catalysed by CMP/dCMP kinase: cmk.
- dCTP => dUTP. dCTP + H2O <=> dUTP + Ammonia (R02325, EC 3.5.4.13). Catalysed by dCTP deaminase: dcd (XOO3278).
- dTMP => Thymidine. dTMP + H2O <=> Thymidine + Orthophosphate (R01569, EC 3.1.3.5). Catalysed by 5'-nucleotidase: XOO2434, XOO4323; 5'/3'-nucleotidase: surE.
- Thymidine => dTMP. ATP + Thymidine <=> ADP + dTMP (R01567, EC 2.7.1.21). Catalysed by thymidine kinase: tdk.
- dTMP => Thymine. dTMP + H2O <=> Thymine + 2-Deoxy-D-ribose 1-phosphate (R12956, EC 3.2.2.10). Catalysed by pyrimidine/purine-5'-nucleotide nucleosidase: XOO3203.
- dTTP => dTMP. dTTP + H2O <=> dTMP + Diphosphate (R11323, EC 3.6.1.9, 3.6.1.-). Catalysed by nucleoside triphosphate diphosphatase: XOO1790; nucleoside triphosphate pyrophosphatase: XOO3316.
- Adenosine <=> AMP. ATP + Adenosine <=> ADP + AMP (R00185, EC 2.7.1.20). Catalysed by adenosine kinase: RbsK (XOO3971).
- Adenosine <=> Adenine. Adenosine + Orthophosphate <=> Adenine + alpha-D-Ribose 1-phosphate (R01561, EC 2.4.2.1). Catalysed by purine-nucleoside/S-methyl-5'-thioadenosine phosphorylase / adenosine deaminase: XOO1598.
- Xanthine => Xanthosine 5'-phosphate. Xanthosine 5'-phosphate + Diphosphate <=> Xanthine + 5-Phospho-alpha-D-ribose 1-diphosphate (R02142, EC 2.4.2.8). Catalysed by hypoxanthine phosphoribosyltransferase: hpt.
- Xanthosine 5'-phosphate => Xanthosine. Xanthosine 5'-phosphate + H2O <=> Xanthosine + Orthophosphate (R02719, EC 3.1.3.5). Catalysed by 5'-nucleotidase: XOO2434, XOO4323; 5'/3'-nucleotidase: surE.
- ATP => AMP. ATP + H2O <=> AMP + Diphosphate (R00087, EC 3.6.1.9). Catalysed by nucleoside triphosphate diphosphatase: XOO1790.
- GTP => GMP. GTP + H2O <=> GMP + Diphosphate (R00426, EC 3.6.1.9). Catalysed by nucleoside triphosphate diphosphatase: XOO1790.
- UTP => UMP. UTP + H2O <=> UMP + Diphosphate (R00662, EC 3.6.1.9, 3.6.1.-). Catalysed by nucleoside triphosphate diphosphatase: XOO1790; nucleoside triphosphate pyrophosphatase: XOO3316; UTP pyrophosphatase: XOO1884.
- CTP => CMP. CTP + H2O <=> CMP + Diphosphate (R00515, EC 3.6.1.9, 3.6.1.-). Catalysed by nucleoside triphosphate diphosphatase: XOO1790; nucleoside triphosphate pyrophosphatase: XOO3316.
- XTP => Xanthosine 5'-phosphate. XTP + H2O <=> Xanthosine 5'-phosphate + Diphosphate (R02720, EC 3.6.1.66). Catalysed by XTP/dITP diphosphohydrolase: XOO1141.
- dIDP <=> dITP. ATP + dIDP <=> ADP + dITP (R03530, EC 2.7.4.6). Catalysed by nucleoside-diphosphate kinase: ndk.
- dITP => 2'-Deoxyinosine 5'-phosphate. dITP + H2O <=> 2'-Deoxyinosine 5'-phosphate + Diphosphate (R03531, EC 3.6.1.66). Catalysed by XTP/dITP diphosphohydrolase: XOO1141.
- 2'-Deoxyinosine 5'-phosphate => Deoxyinosine. 2'-Deoxyinosine 5'-phosphate + H2O <=> Deoxyinosine + Orthophosphate (R12958, EC 3.1.3.5). Catalysed by 5'-nucleotidase: XOO2434, XOO4323; 5'/3'-nucleotidase: surE.
- IDP <=> ITP. ATP + IDP <=> ADP + ITP (R00722, EC 2.7.4.6). Catalysed by nucleoside-diphosphate kinase: ndk.
- dAMP <=> dADP. ATP + dAMP <=> ADP + dADP (R01547, EC 2.7.4.3). Catalysed by adenylate kinase: adk.
- dAMP => Deoxyadenosine. dAMP + H2O <=> Deoxyadenosine + Orthophosphate (R02088, EC 3.1.3.5). Catalysed by 5'-nucleotidase: XOO2434, XOO4323; 5'/3'-nucleotidase: surE.

[Modules complete in this genome]
- Adenine ribonucleotide biosynthesis, IMP => ADP,ATP (M00049)
- Guanine ribonucleotide biosynthesis, IMP => GDP,GTP (M00050)
- Pyrimidine ribonucleotide biosynthesis, UMP => UDP/UTP,CDP/CTP (M00052)
- Deoxyribonucleotide biosynthesis, ADP/GDP/CDP/UDP => dATP/dGTP/dCTP/dUTP (M00053)
- Pyrimidine deoxyribonucleotide biosynthesis, UDP => dTTP (M00938)
